A KEGG organism pathway
Organism: Neisseria meningitidis alpha710 (serogroup B) (Prokaryotes > Bacteria > Betaproteobacteria > Neisseria)
Derived from the reference map by orthology, which does not show that the pathway is active here.

[Genes]
* dnaQ-1 (NMBB_1102): DNA polymerase III, epsilon subunit [K02342; EC 2.7.7.7]
* NMBB_1740: DNA polymerase III, epsilon chain [K02342; EC 2.7.7.7]
* NMBB_2088: putative DNA polymerase III, alpha subunit [K02337; EC 2.7.7.7]
* NMBB_1603: DNA polymerase III tau and gamma chains [K02343; EC 2.7.7.7]
* NMBB_0869: putative DNA polymerase III, delta' subunit [K02341; EC 2.7.7.7]
* NMBB_0797: putative DNA polymerase III, delta subunit [K02340; EC 2.7.7.7]
* NMBB_1797: DNA polymerase III chi subunit [K02339; EC 2.7.7.7]
* NMBB_2169: putative DNA polymerase III, beta subunit [K02338; EC 2.7.7.7]
* NMBB_0991: putative replicative DNA helicase [K02314; EC 5.6.2.3]
* NMBB_1766: DNA primase [K02316; EC 2.7.7.101]
* NMBB_1092: single-stranded binding protein [K03111]
* NMBB_1853: ribonuclease HI [K03469; EC 3.1.26.4]
* NMBB_0204: ribonuclease HII [K03470; EC 3.1.26.4]
* NMBB_2271: DNA polymerase I [K02335; EC 2.7.7.7]
* ligA (NMBB_0743): DNA ligase [K01972; EC 6.5.1.2]

The pathway described above: DNA replication - Neisseria meningitidis alpha710 (serogroup B)
KEGG pathway nmp03030
Class: Genetic Information Processing > Replication and repair
